# Biosynthesis of secondary metabolites - Mangifera indica (mango) (part 5 of 6)
KEGG pathway minc01110
Organism: Mangifera indica (mango) (Eukaryotes > Plants > Eudicots > Sumac family)
Projected from a reference pathway through KEGG orthologs, so not all of it need apply to this organism.

Further reactions:
* Phosphatidylcholine <=> 1,2-Diacyl-sn-glycerol. Phosphatidylcholine + H2O <=> 1,2-Diacyl-sn-glycerol + Choline phosphate (R01312, EC 3.1.4.3). Catalysed by phospholipase C: 123204604, 123208769, 123209281, 123217287, 123222826.
* 1,2-Diacyl-sn-glycerol <=> Phosphatidate. ATP + 1,2-Diacyl-sn-glycerol <=> ADP + Phosphatidate (R02240, EC 2.7.1.107). Catalysed by diacylglycerol kinase (ATP): 123195270, 123196348, 123200971, 123201789, 123204553, 123211348, 123223078, 123229796.
* Links 1,2-Diacyl-sn-glycerol and Triacylglycerol. Phospholipid + 1,2-Diacyl-sn-glycerol <=> Lysophospholipid + Triacylglycerol (R05333, EC 2.3.1.158). Catalysed by phospholipid:diacylglycerol acyltransferase: 123199205, 123200792, 123211318, 123219550.
* Links Triacylglycerol and 1,2-Diacyl-sn-glycerol. Triacylglycerol + CoA <=> 1,2-Diacyl-sn-glycerol + Acyl-CoA (R02251, EC 2.3.1.20). Catalysed by diacylglycerol O-acyltransferase 1: 123195156, 123199911; diacylglycerol O-acyltransferase 2, plant: 123198748, 123229370; diacylglycerol O-acyltransferase 3, plant: 123220948, 123223801; diacylglycerol/phytol O-acyltransferase: 123195850, 123196692, 123208130, 123208144, 123222354.
* Links 1,2-Diacyl-sn-glycerol and Sulfoquinovosyldiacylglycerol. UDP-6-sulfoquinovose + 1,2-Diacyl-sn-glycerol <=> Sulfoquinovosyldiacylglycerol + UDP (R06867). Catalysed by sulfoquinovosyltransferase: 123221548.
* Phosphatidylcholine <=> (9Z,12Z,15Z)-Octadecatrienoic acid. Phosphatidylcholine + H2O <=> 1-Acyl-sn-glycero-3-phosphocholine + (9Z,12Z,15Z)-Octadecatrienoic acid (R07859, EC 3.1.1.4). Catalysed by secretory phospholipase A2: 123229203; TAG lipase / steryl ester hydrolase / phospholipase A2 / LPA acyltransferase: 123197810.
* Phosphatidylcholine <=> (9Z,12Z,15Z)-Octadecatrienoic acid. Phosphatidylcholine + H2O <=> 2-Acyl-sn-glycero-3-phosphocholine + (9Z,12Z,15Z)-Octadecatrienoic acid (R07860, EC 3.1.1.32). Catalysed by phospholipase A1: 123216206, 123217618, 123224527, 123224545; phospholipase A1: 123199423, 123203470.
* Phosphatidylethanolamine <=> 1,2-Diacyl-sn-glycerol. Phosphatidylethanolamine + H2O <=> 1,2-Diacyl-sn-glycerol + Ethanolamine phosphate (R02052, EC 3.1.4.3). Catalysed by phospholipase C: 123204604, 123208769, 123209281, 123217287, 123222826.
* Phosphatidyl-N-methylethanolamine <=> Phosphatidyl-N-dimethylethanolamine. S-Adenosyl-L-methionine + Phosphatidyl-N-methylethanolamine <=> S-Adenosyl-L-homocysteine + Phosphatidyl-N-dimethylethanolamine (R03424, EC 2.1.1.71). Catalysed by phosphatidyl-N-methylethanolamine N-methyltransferase: 123210312.
* Phosphatidyl-N-dimethylethanolamine <=> Phosphatidylcholine. S-Adenosyl-L-methionine + Phosphatidyl-N-dimethylethanolamine <=> S-Adenosyl-L-homocysteine + Phosphatidylcholine (R01320, EC 2.1.1.71). Catalysed by phosphatidyl-N-methylethanolamine N-methyltransferase: 123210312.
* Phosphatidylethanolamine <=> 1,2-Diacyl-sn-glycerol. CDP-ethanolamine + 1,2-Diacyl-sn-glycerol <=> CMP + Phosphatidylethanolamine (R02057, EC 2.7.8.1). Catalysed by ethanolaminephosphotransferase: 123214113, 123216877.
* Phosphatidylserine <=> Phosphatidylethanolamine. Phosphatidylethanolamine + L-Serine <=> Phosphatidylserine + Ethanolamine (R07376, EC 2.7.8.29). Catalysed by phosphatidylserine synthase 2: 123214568, 123215340.
* ADP <=> ATP. ATP + NDP <=> ADP + Nucleoside triphosphate (R00331, EC 2.7.4.6). Catalysed by nucleoside-diphosphate kinase: 123204616, 123211236, 123215415, 123223936.
* L-Ornithine <=> L-Glutamate 5-semialdehyde. L-Ornithine + 2-Oxoglutarate <=> L-Glutamate 5-semialdehyde + L-Glutamate (R00667, EC 2.6.1.13). Catalysed by ornithine--oxo-acid transaminase: 123192314.
* L-Glutamate 5-semialdehyde <=> L-Glutamyl 5-phosphate. L-Glutamate 5-semialdehyde + Orthophosphate + NADP+ <=> L-Glutamyl 5-phosphate + NADPH + H+ (R03313, EC 1.2.1.41). Catalysed by delta-1-pyrroline-5-carboxylate synthetase: 123201597, 123221474, 123227551.
* N-Acetyl-L-glutamate 5-semialdehyde <=> N-Acetyl-L-glutamate 5-phosphate. N-Acetyl-L-glutamate 5-semialdehyde + Orthophosphate + NADP+ <=> N-Acetyl-L-glutamate 5-phosphate + NADPH + H+ (R03443, EC 1.2.1.38). Catalysed by N-acetyl-gamma-glutamyl-phosphate reductase: 123214728, 123227440.
* L-Ornithine <=> Putrescine. L-Ornithine <=> Putrescine + CO2 (R00670, EC 4.1.1.17). Catalysed by ornithine decarboxylase: 123229373.
* N-Methylputrescine <=> 1-Methylpyrrolinium. N-Methylputrescine + Oxygen + H+ <=> 1-Methylpyrrolinium + Hydrogen peroxide + Ammonia (R04027, EC 1.4.3.21). Catalysed by primary-amine oxidase: 123210564, 123211544, 123211846, 123213509, 123216297.
* S-Adenosylmethioninamine + Putrescine <=> Spermidine. S-Adenosylmethioninamine + Putrescine <=> 5'-Methylthioadenosine + Spermidine (R01920, EC 2.5.1.16). Catalysed by spermidine synthase: 123198152, 123204769, 123206531, 123210134, 123214626, 123215635.
* sn-Glycerol 3-phosphate <=> Glycerone phosphate. sn-Glycerol 3-phosphate + NAD+ <=> Glycerone phosphate + NADH + H+ (R00842, EC 1.1.1.8). Catalysed by glycerol-3-phosphate dehydrogenase (NAD+): 123192485, 123195487, 123214166, 123217389, 123224825.
* sn-Glycerol 3-phosphate <=> Glycerone phosphate. sn-Glycerol 3-phosphate + FAD <=> Glycerone phosphate + FADH2 (R00848, EC 1.1.5.3). Catalysed by glycerol-3-phosphate dehydrogenase: 123193545, 123228116.
* sn-Glycerol 3-phosphate <=> 1-Acyl-sn-glycerol 3-phosphate. sn-Glycerol 3-phosphate + Acyl-CoA <=> 1-Acyl-sn-glycerol 3-phosphate + CoA (R00851, EC 2.3.1.15). Catalysed by glycerol-3-phosphate O-acyltransferase 3/4: 123212807, 123227057; glycerol-3-phosphate acyltransferase: 123192832, 123201408, 123212433, 123215758, 123216221, 123217444, 123217451, 123223063, 123223388, 123224464, 123228864.
* sn-Glycerol 3-phosphate <=> 2-Acyl-sn-glycerol 3-phosphate. sn-Glycerol 3-phosphate + Acyl-CoA <=> 2-Acyl-sn-glycerol 3-phosphate + CoA (R06872, EC 2.3.1.198). Catalysed by glycerol-3-phosphate acyltransferase: 123192832, 123201408, 123212433, 123215758, 123216221, 123217444, 123217451, 123223063, 123223388, 123224464, 123228864.
* D-Ribulose 5-phosphate <=> D-Xylulose 5-phosphate (R01529, EC 5.1.3.1). Catalysed by ribulose-phosphate 3-epimerase: 123195511, 123204223, 123211914, 123222789.
* 4-Hydroxy-3-polyprenylbenzoate <=> 3,4-Dihydroxy-5-polyprenylbenzoate. 4-Hydroxy-3-polyprenylbenzoate + 2 Reduced [2Fe-2S] ferredoxin + Oxygen + 2 H+ <=> 3,4-Dihydroxy-5-polyprenylbenzoate + 2 Oxidized [2Fe-2S] ferredoxin + H2O (R08770, EC 1.14.15.45). Catalysed by 4-hydroxy-3-polyprenylbenzoate 5-hydroxylase / 2-methoxy-6-polyprenylphenol 4-hydroxylase: 123220514.
* 3,4-Dihydroxy-5-polyprenylbenzoate <=> 3-Methoxy-4-hydroxy-5-polyprenylbenzoate. 3,4-Dihydroxy-5-polyprenylbenzoate + S-Adenosyl-L-methionine <=> 3-Methoxy-4-hydroxy-5-polyprenylbenzoate + S-Adenosyl-L-homocysteine (R08771, EC 2.1.1.114). Catalysed by polyprenyldihydroxybenzoate methyltransferase / 3-demethylubiquinol 3-O-methyltransferase: 123210116.
* 3-Methoxy-4-hydroxy-5-polyprenylbenzoate <=> 2-Polyprenyl-6-methoxyphenol. 3-Methoxy-4-hydroxy-5-polyprenylbenzoate <=> 2-Polyprenyl-6-methoxyphenol + CO2 (R08772, EC 4.1.1.130). Catalysed by 4-hydroxy-3-methoxy-5-polyprenylbenzoate decarboxylase: 123214655.
* 2-Polyprenyl-6-methoxyphenol <=> 2-Polyprenyl-6-methoxy-1,4-benzoquinone. 2-Polyprenyl-6-methoxyphenol + Oxygen <=> 2-Polyprenyl-6-methoxy-1,4-benzoquinone + H2O (R08773, EC 1.14.13.-). Catalysed by 4-hydroxy-3-polyprenylbenzoate 5-hydroxylase / 2-methoxy-6-polyprenylphenol 4-hydroxylase: 123220514.
* 2-Polyprenyl-6-methoxy-1,4-benzoquinone <=> 2-Polyprenyl-3-methyl-6-methoxy-1,4-benzoquinone. 2-Polyprenyl-6-methoxy-1,4-benzoquinone + S-Adenosyl-L-methionine <=> 2-Polyprenyl-3-methyl-6-methoxy-1,4-benzoquinone + S-Adenosyl-L-homocysteine (R08774). Catalysed by 2-methoxy-6-polyprenyl-1,4-benzoquinol methylase: 123200791.
* 2-Polyprenyl-3-methyl-5-hydroxy-6-methoxy-1,4-benzoquinone <=> Ubiquinone. 2-Polyprenyl-3-methyl-5-hydroxy-6-methoxy-1,4-benzoquinone + S-Adenosyl-L-methionine <=> Ubiquinone + S-Adenosyl-L-homocysteine (R08781, EC 2.1.1.64). Catalysed by polyprenyldihydroxybenzoate methyltransferase / 3-demethylubiquinol 3-O-methyltransferase: 123210116.
* Indolylmethylthiohydroximate <=> Indolylmethyl-desulfoglucosinolate. Indolylmethylthiohydroximate + UDP-glucose <=> Indolylmethyl-desulfoglucosinolate + UDP (R08164, EC 2.4.1.195). Catalysed by N-hydroxythioamide S-beta-glucosyltransferase: 123207796, 123207798, 123211429, 123211431, 123215759.
* D-Fructose 6-phosphate <=> D-Fructose 1,6-bisphosphate. ATP + D-Fructose 6-phosphate <=> ADP + D-Fructose 1,6-bisphosphate (R00756, EC 2.7.1.11). Catalysed by 6-phosphofructokinase 1: 123194407, 123194613, 123199805, 123200109, 123200527, 123205919, 123218827, 123219443, 123225861, 123227968.
* D-Fructose 1,6-bisphosphate <=> Glycerone phosphate + D-Glyceraldehyde 3-phosphate (R01068, EC 4.1.2.13). Catalysed by fructose-bisphosphate aldolase, class I: 123201998, 123212986, 123214442, 123214782, 123221363, 123228150, 123228420.
* D-Glyceraldehyde 3-phosphate <=> Glycerone phosphate (R01015, EC 5.3.1.1). Catalysed by triosephosphate isomerase (TIM): 123193329, 123200137, 123207886, 123208947, 123214851, 123226137, 123226961, 123226967.
* D-Glyceraldehyde 3-phosphate <=> 3-Phospho-D-glyceroyl phosphate. D-Glyceraldehyde 3-phosphate + Orthophosphate + NAD+ <=> 3-Phospho-D-glyceroyl phosphate + NADH + H+ (R01061, EC 1.2.1.12). Catalysed by glyceraldehyde 3-phosphate dehydrogenase (phosphorylating): 123195954, 123198375, 123211241, 123211242, 123213012, 123217252, 123222891, 123226487.
* D-Glyceraldehyde 3-phosphate + D-Fructose 6-phosphate <=> D-Erythrose 4-phosphate + D-Xylulose 5-phosphate. D-Fructose 6-phosphate + D-Glyceraldehyde 3-phosphate <=> D-Erythrose 4-phosphate + D-Xylulose 5-phosphate (R01067, EC 2.2.1.1). Catalysed by transketolase: 123216580, 123223822.
* D-Glyceraldehyde 3-phosphate + Sedoheptulose 7-phosphate <=> D-Xylulose 5-phosphate + D-Ribose 5-phosphate. Sedoheptulose 7-phosphate + D-Glyceraldehyde 3-phosphate <=> D-Ribose 5-phosphate + D-Xylulose 5-phosphate (R01641, EC 2.2.1.1). Catalysed by transketolase: 123216580, 123223822.
* D-Ribose 5-phosphate <=> 5-Phospho-alpha-D-ribose 1-diphosphate. ATP + D-Ribose 5-phosphate <=> AMP + 5-Phospho-alpha-D-ribose 1-diphosphate (R01049, EC 2.7.6.1). Catalysed by ribose-phosphate pyrophosphokinase: 123217006, 123222419, 123225877.
* D-Ribose 5-phosphate <=> D-Ribulose 5-phosphate (R01056, EC 5.3.1.6). Catalysed by ribose 5-phosphate isomerase A: 123206310, 123209221, 123214759, 123216274, 123220714, 123227170.
* D-Glyceraldehyde 3-phosphate + Sedoheptulose 7-phosphate <=> D-Erythrose 4-phosphate + D-Fructose 6-phosphate. Sedoheptulose 7-phosphate + D-Glyceraldehyde 3-phosphate <=> D-Erythrose 4-phosphate + D-Fructose 6-phosphate (R08575, EC 2.2.1.2). Catalysed by transaldolase: 123193395, 123211445, 123213705.
* D-Fructose 6-phosphate <=> D-Fructose 1,6-bisphosphate. D-Fructose 1,6-bisphosphate + H2O <=> D-Fructose 6-phosphate + Orthophosphate (R00762, EC 3.1.3.11). Catalysed by fructose-1,6-bisphosphatase I: 123195213, 123202001, 123202542, 123212904, 123229996.
* D-Fructose 6-phosphate <=> D-Fructose 1,6-bisphosphate. Diphosphate + D-Fructose 6-phosphate <=> Orthophosphate + D-Fructose 1,6-bisphosphate (R00764, EC 2.7.1.90). Catalysed by diphosphate-dependent phosphofructokinase: 123193569, 123202583, 123207592, 123218791, 123222573, 123229256.
* 2-Oxoadipate <=> Glutaryl-CoA. 2-Oxoadipate + CoA + NAD+ <=> Glutaryl-CoA + CO2 + NADH + H+ (R01933, EC 1.2.1.-). Catalysed by dihydrolipoyl dehydrogenase: 123212437, 123220970, 123221336; 2-oxoglutarate dehydrogenase E2 component (dihydrolipoamide succinyltransferase): 123193352, 123196102, 123200946, 123201883, 123207493.
* L-2-Aminoadipate 6-semialdehyde <=> N6-(L-1,3-Dicarboxypropyl)-L-lysine. N6-(L-1,3-Dicarboxypropyl)-L-lysine + NAD+ + H2O <=> L-Glutamate + L-2-Aminoadipate 6-semialdehyde + NADH + H+ (R02313, EC 1.5.1.9). Catalysed by alpha-aminoadipic semialdehyde synthase: 123194548.
* N6-(L-1,3-Dicarboxypropyl)-L-lysine <=> L-Lysine. N6-(L-1,3-Dicarboxypropyl)-L-lysine + NADP+ + H2O <=> L-Lysine + 2-Oxoglutarate + NADPH + H+ (R00716, EC 1.5.1.8). Catalysed by alpha-aminoadipic semialdehyde synthase: 123194548.
* L-2-Aminoadipate <=> L-2-Aminoadipate 6-semialdehyde. L-2-Aminoadipate 6-semialdehyde + NAD+ + H2O <=> L-2-Aminoadipate + NADH + H+ (R03102, EC 1.2.1.31). Catalysed by aldehyde dehydrogenase family 7 member A1: 123211867, 123218758.
* L-2-Aminoadipate <=> L-2-Aminoadipate 6-semialdehyde. L-2-Aminoadipate 6-semialdehyde + NADP+ + H2O <=> L-2-Aminoadipate + NADPH + H+ (R03103, EC 1.2.1.31). Catalysed by aldehyde dehydrogenase family 7 member A1: 123211867, 123218758.
* Indole <=> L-Tryptophan. L-Serine + Indole <=> L-Tryptophan + H2O (R00674, EC 4.2.1.20). Catalysed by tryptophan synthase alpha chain: 123211408, 123211410; tryptophan synthase beta chain: 123192740, 123202149; tryptophan synthase beta chain: 123224704.
* S-Adenosyl-L-methionine <=> S-Adenosylmethioninamine. S-Adenosyl-L-methionine + H+ <=> S-Adenosylmethioninamine + CO2 (R00178, EC 4.1.1.50). Catalysed by S-adenosylmethionine decarboxylase: 123194357, 123197967, 123205968, 123212478, 123212829, 123220591, 123225980.
* Gibberellin A9 <=> Gibberellin A51. Gibberellin A9 + 2-Oxoglutarate + Oxygen <=> Gibberellin A51 + Succinate + CO2 (R06337, EC 1.14.11.13). Catalysed by gibberellin 2beta-dioxygenase: 123192218, 123192364, 123201642, 123202384, 123209695, 123213537, 123214473, 123217611, 123218572, 123221737, 123224430, 123225356, 123228317.
* Gibberellin A51 <=> Gibberellin A51-catabolite (R06343, EC 1.14.11.13). Catalysed by gibberellin 2beta-dioxygenase: 123192218, 123192364, 123201642, 123202384, 123209695, 123213537, 123214473, 123217611, 123218572, 123221737, 123224430, 123225356, 123228317.
* L-Arginine <=> Urea + L-Ornithine. L-Arginine + H2O <=> L-Ornithine + Urea (R00551, EC 3.5.3.1). Catalysed by arginase: 123222446.
* L-Arginine <=> Agmatine. L-Arginine <=> Agmatine + CO2 (R00566, EC 4.1.1.19). Catalysed by arginine decarboxylase: 123213585, 123226896.
* Agmatine <=> N-Carbamoylputrescine. Agmatine + H2O <=> N-Carbamoylputrescine + Ammonia (R01416, EC 3.5.3.12). Catalysed by agmatine deiminase: 123203889.
* Isocitrate <=> 2-Oxoglutarate. Isocitrate + NAD+ <=> 2-Oxoglutarate + CO2 + NADH + H+ (R00709, EC 1.1.1.41). Catalysed by isocitrate dehydrogenase (NAD+): 123192420, 123193933, 123199409, 123201897.
* Isocitrate <=> Oxalosuccinate. Isocitrate + NADP+ <=> Oxalosuccinate + NADPH + H+ (R01899, EC 1.1.1.42). Catalysed by isocitrate dehydrogenase: 123196379, 123197283, 123197920, 123222449.
* Oxalosuccinate <=> 2-Oxoglutarate. Oxalosuccinate <=> 2-Oxoglutarate + CO2 (R00268, EC 1.1.1.42). Catalysed by isocitrate dehydrogenase: 123196379, 123197283, 123197920, 123222449.
* (S)-Malate <=> Fumarate. (S)-Malate <=> Fumarate + H2O (R01082, EC 4.2.1.2). Catalysed by fumarate hydratase, class II: 123217074, 123217075.
* D-Glucose 1-phosphate <=> ADP-glucose. ADP-glucose + H2O <=> AMP + D-Glucose 1-phosphate (R00951, EC 3.6.1.21). Catalysed by ADP-sugar diphosphatase: 123212545.
* D-Glucose 1-phosphate <=> alpha-D-Glucose 6-phosphate (R00959, EC 5.4.2.2). Catalysed by phosphoglucomutase: 123202219, 123205392, 123214996, 123217309, 123225905.
* alpha-D-Glucose 6-phosphate <=> beta-D-Glucose 6-phosphate (R02739, EC 5.1.3.15, 5.3.1.9). Catalysed by glucose-6-phosphate 1-epimerase: 123195048, 123196726, 123199113, 123210213, 123212043, 123212098, 123215643, 123219565, 123223294, 123223533; glucose-6-phosphate isomerase: 123203544, 123229456.
* beta-D-Glucose 6-phosphate <=> D-Glucono-1,5-lactone 6-phosphate. beta-D-Glucose 6-phosphate + NADP+ <=> D-Glucono-1,5-lactone 6-phosphate + NADPH + H+ (R02736, EC 1.1.1.363, 1.1.1.49). Catalysed by glucose-6-phosphate 1-dehydrogenase: 123196615, 123209431, 123213439, 123215908, 123216885, 123217666, 123222616.
* D-Glucono-1,5-lactone 6-phosphate <=> 6-Phospho-D-gluconate. D-Glucono-1,5-lactone 6-phosphate + H2O <=> 6-Phospho-D-gluconate (R02035, EC 3.1.1.31). Catalysed by 6-phosphogluconolactonase: 123193059, 123193067, 123213964, 123216070.
* 6-Phospho-D-gluconate <=> D-Ribulose 5-phosphate. 6-Phospho-D-gluconate + NADP+ <=> D-Ribulose 5-phosphate + CO2 + NADPH + H+ (R01528, EC 1.1.1.44). Catalysed by 6-phosphogluconate dehydrogenase: 123198119, 123204591, 123205950, 123210218, 123214138, 123225818.
* 6-Phospho-D-gluconate <=> D-Ribulose 5-phosphate. 6-Phospho-D-gluconate + NAD+ <=> D-Ribulose 5-phosphate + CO2 + NADH + H+ (R10221, EC 1.1.1.343). Catalysed by 6-phosphogluconate dehydrogenase: 123198119, 123204591, 123205950, 123210218, 123214138, 123225818.
* beta-D-Glucose 6-phosphate <=> D-Glucono-1,5-lactone 6-phosphate. beta-D-Glucose 6-phosphate + NAD+ <=> D-Glucono-1,5-lactone 6-phosphate + NADH + H+ (R10907, EC 1.1.1.363). Catalysed by glucose-6-phosphate 1-dehydrogenase: 123196615, 123209431, 123213439, 123215908, 123216885, 123217666, 123222616.
* alpha-D-Glucose 6-phosphate <=> beta-D-Fructose 6-phosphate (R02740, EC 5.3.1.9). Catalysed by glucose-6-phosphate isomerase: 123203544, 123229456.
* alpha-D-Glucose 6-phosphate <=> D-Fructose 6-phosphate (R13199, EC 5.3.1.9). Catalysed by glucose-6-phosphate isomerase: 123203544, 123229456.
* D-Glucose 1-phosphate <=> D-Glucose 6-phosphate (R08639, EC 5.4.2.2). Catalysed by phosphoglucomutase: 123202219, 123205392, 123214996, 123217309, 123225905.
* D-Glucose 6-phosphate <=> D-Glucose. ATP + D-Glucose <=> ADP + D-Glucose 6-phosphate (R00299, EC 2.7.1.1). Catalysed by hexokinase: 123194585, 123199606, 123200119, 123205861, 123206194, 123206363, 123209619, 123211002, 123219183, 123224827, 123230159.
* D-Gluconic acid <=> 6-Phospho-D-gluconate. ATP + D-Gluconic acid <=> ADP + 6-Phospho-D-gluconate (R01737, EC 2.7.1.12). Catalysed by gluconokinase: 123205161, 123209270.
* D-Glucose 6-phosphate <=> D-Fructose 6-phosphate (R00771, EC 5.3.1.9). Catalysed by glucose-6-phosphate isomerase: 123203544, 123229456.
* D-Glucose 6-phosphate <=> 1D-myo-Inositol 3-phosphate (R07324, EC 5.5.1.4). Catalysed by myo-inositol-1-phosphate synthase: 123199714, 123229140.
* 1D-myo-Inositol 3-phosphate <=> myo-Inositol. 1D-myo-Inositol 3-phosphate + H2O <=> myo-Inositol + Orthophosphate (R01187, EC 3.1.3.25). Catalysed by myo-inositol-1(or 4)-monophosphatase: 123219131, 123219133, 123219143, 123219296; inositol-phosphate phosphatase / L-galactose 1-phosphate phosphatase: 123219581; inositol-phosphate phosphatase / L-galactose 1-phosphate phosphatase / histidinol-phosphatase: 123213625.
* 1D-myo-Inositol 3-phosphate <=> myo-Inositol. ATP + myo-Inositol <=> ADP + 1D-myo-Inositol 3-phosphate (R07279, EC 2.7.1.64). Catalysed by 1D-myo-inositol 3-kinase: 123209738.
* Starch <=> D-Glucose 1-phosphate. Starch + Orthophosphate <=> Amylose + D-Glucose 1-phosphate (R02111, EC 2.4.1.1). Catalysed by glycogen phosphorylase: 123197820, 123201089, 123217779; 4-alpha-glucanotransferase: 123197746, 123199366.
* Starch <=> Maltose + Dextrin. Starch <=> Dextrin + Maltose (R02112, EC 3.2.1.1, 3.2.1.2). Catalysed by alpha-amylase: 123203770, 123207075, 123213508, 123229947; beta-amylase: 123195963, 123211859, 123212068, 123214760, 123216629, 123221182, 123223737, 123226925.
* Maltodextrin <=> Maltose. Maltodextrin + H2O <=> Maltose (R11262, EC 3.2.1.1, 3.2.1.2). Catalysed by alpha-amylase: 123203770, 123207075, 123213508, 123229947; beta-amylase: 123195963, 123211859, 123212068, 123214760, 123216629, 123221182, 123223737, 123226925.
* alpha,alpha-Trehalose <=> D-Glucose. alpha,alpha-Trehalose + H2O <=> 2 D-Glucose (R00010, EC 3.2.1.28). Catalysed by alpha,alpha-trehalase: 123204432, 123204433.
* Naringenin <=> Eriodictyol. Naringenin + [Reduced NADPH---hemoprotein reductase] + Oxygen <=> Eriodictyol + [Oxidized NADPH---hemoprotein reductase] + H2O (R02442, EC 1.14.14.81, 1.14.14.82). Catalysed by flavonoid 3'-monooxygenase: 123204634; flavonoid 3',5'-hydroxylase: 123196758, 123201698, 123205864, 123205865, 123205875, 123205879, 123209637, 123225242, 123225291, 123226250.
* Eriodictyol <=> Taxifolin. Eriodictyol + 2-Oxoglutarate + Oxygen <=> Taxifolin + Succinate + CO2 (R03640, EC 1.14.11.9). Catalysed by naringenin 3-dioxygenase: 123194609, 123199757.
* Taxifolin <=> Quercetin. Taxifolin + 2-Oxoglutarate + Oxygen <=> Quercetin + Succinate + CO2 + H2O (R02160, EC 1.14.20.6). Catalysed by flavonol synthase: 123199612, 123199749, 123199750, 123202765, 123202986, 123206089, 123206097, 123218347.
* Isoquercitrin <=> Rutin. Isoquercitrin + UDP-L-rhamnose <=> Rutin + UDP (R04900, EC 2.4.1.159). Catalysed by flavonol-3-O-glucoside L-rhamnosyltransferase: 123216390.
* Quercetin <=> Myricetin. Quercetin + [Reduced NADPH---hemoprotein reductase] + Oxygen <=> Myricetin + [Oxidized NADPH---hemoprotein reductase] + H2O (R10258, EC 1.14.14.81). Catalysed by flavonoid 3',5'-hydroxylase: 123196758, 123201698, 123205864, 123205865, 123205875, 123205879, 123209637, 123225242, 123225291, 123226250.
* Taxifolin <=> Dihydromyricetin. Taxifolin + [Reduced NADPH---hemoprotein reductase] + Oxygen <=> Dihydromyricetin + [Oxidized NADPH---hemoprotein reductase] + H2O (R03639, EC 1.14.14.81). Catalysed by flavonoid 3',5'-hydroxylase: 123196758, 123201698, 123205864, 123205865, 123205875, 123205879, 123209637, 123225242, 123225291, 123226250.
* Dihydromyricetin <=> Myricetin. Dihydromyricetin + 2-Oxoglutarate + Oxygen <=> Myricetin + Succinate + CO2 + H2O (R06539, EC 1.14.20.6). Catalysed by flavonol synthase: 123199612, 123199749, 123199750, 123202765, 123202986, 123206089, 123206097, 123218347.
* Eriodictyol <=> Pentahydroxyflavanone. Eriodictyol + [Reduced NADPH---hemoprotein reductase] + Oxygen <=> Pentahydroxyflavanone + [Oxidized NADPH---hemoprotein reductase] + H2O (R04902, EC 1.14.14.81). Catalysed by flavonoid 3',5'-hydroxylase: 123196758, 123201698, 123205864, 123205865, 123205875, 123205879, 123209637, 123225242, 123225291, 123226250.
* Pentahydroxyflavanone <=> Dihydromyricetin. Pentahydroxyflavanone + 2-Oxoglutarate + Oxygen <=> Dihydromyricetin + Succinate + CO2 (R05039, EC 1.14.11.9). Catalysed by naringenin 3-dioxygenase: 123194609, 123199757.
* Eriodictyol <=> Luteolin. Eriodictyol + [Reduced NADPH---hemoprotein reductase] + Oxygen <=> Luteolin + [Oxidized NADPH---hemoprotein reductase] + 2 H2O (R12279, EC 1.14.19.76). Catalysed by flavone synthase II: 123203073.
* Apigenin <=> Luteolin. Apigenin + [Reduced NADPH---hemoprotein reductase] + Oxygen <=> Luteolin + [Oxidized NADPH---hemoprotein reductase] + H2O (R06537, EC 1.14.14.81, 1.14.14.82). Catalysed by flavonoid 3'-monooxygenase: 123204634; flavonoid 3',5'-hydroxylase: 123196758, 123201698, 123205864, 123205865, 123205875, 123205879, 123209637, 123225242, 123225291, 123226250.
* Naringenin <=> Apigenin. Naringenin + [Reduced NADPH---hemoprotein reductase] + Oxygen <=> Apigenin + [Oxidized NADPH---hemoprotein reductase] + 2 H2O (R12278, EC 1.14.19.76). Catalysed by flavone synthase II: 123203073.
* O-Succinyl-L-homoserine <=> Succinate + L-Cystathionine. O-Succinyl-L-homoserine + L-Cysteine <=> L-Cystathionine + Succinate (R03260, EC 2.5.1.48). Catalysed by cystathionine gamma-synthase: 123197605.
* Succinate <=> Succinyl-CoA. GTP + Succinate + CoA <=> GDP + Orthophosphate + Succinyl-CoA (R00432, EC 6.2.1.4). Catalysed by succinyl-CoA synthetase alpha subunit: 123204251; succinyl-CoA synthetase beta subunit: 123215386, 123224547.
* Succinate <=> Succinyl-CoA. ITP + Succinate + CoA <=> IDP + Orthophosphate + Succinyl-CoA (R00727, EC 6.2.1.4). Catalysed by succinyl-CoA synthetase alpha subunit: 123204251; succinyl-CoA synthetase beta subunit: 123215386, 123224547.
* Succinate <=> Fumarate. Quinone + Succinate <=> Hydroquinone + Fumarate (R02164, EC 1.3.5.1). Catalysed by succinate dehydrogenase (ubiquinone) flavoprotein subunit: 123199422, 123212425; succinate dehydrogenase (ubiquinone) iron-sulfur subunit: 123195437, 123195861, 123223215; succinate dehydrogenase (ubiquinone) cytochrome b560 subunit: 123204607.
* O-Phospho-L-homoserine <=> L-Cystathionine. O-Phospho-L-homoserine + L-Cysteine <=> L-Cystathionine + Orthophosphate (R13363, EC 2.5.1.160). Catalysed by plant cystathionine gamma-synthase: 123197605.
* L-Threonine <=> Glycine. L-Threonine <=> Glycine + Acetaldehyde (R00751, EC 4.1.2.48). Catalysed by threonine aldolase: 123196721, 123209317, 123220380.
* L-Threonine <=> 2-Oxobutanoate. L-Threonine <=> 2-Oxobutanoate + Ammonia (R00996, EC 4.3.1.19). Catalysed by threonine dehydratase: 123223288.
* Daidzein <=> 2'-Hydroxydaidzein. Daidzein + [Reduced NADPH---hemoprotein reductase] + Oxygen <=> 2'-Hydroxydaidzein + [Oxidized NADPH---hemoprotein reductase] + H2O (R06606, EC 1.14.14.90). Catalysed by isoflavone/4'-methoxyisoflavone 2'-hydroxylase: 123198536, 123198601, 123198617, 123198618, 123198753, 123198756, 123203003.
* Pseudobaptigenin <=> 2',7-Dihydroxy-4',5'-methylenedioxyisoflavone. Pseudobaptigenin + [Reduced NADPH---hemoprotein reductase] + Oxygen <=> 2',7-Dihydroxy-4',5'-methylenedioxyisoflavone + [Oxidized NADPH---hemoprotein reductase] + H2O (R07746, EC 1.14.14.90). Catalysed by isoflavone/4'-methoxyisoflavone 2'-hydroxylase: 123198536, 123198601, 123198617, 123198618, 123198753, 123198756, 123203003.
* Abscisate <=> 8'-Hydroxyabscisate. Abscisate + [Reduced NADPH---hemoprotein reductase] + Oxygen <=> 8'-Hydroxyabscisate + [Oxidized NADPH---hemoprotein reductase] + H2O (R07202, EC 1.14.14.137). Catalysed by (+)-abscisic acid 8'-hydroxylase: 123197285, 123202735, 123208058, 123213458, 123225235, 123227356, 123228553.
* Abscisate <=> Abscisic acid glucose ester. Abscisate + UDP-glucose <=> Abscisic acid glucose ester + UDP (R07575, EC 2.4.1.263). Catalysed by abscisate beta-glucosyltransferase: 123206660, 123213789.
* dTDP-L-rhamnose <=> dTDP-4-oxo-6-deoxy-D-glucose. dTDP-L-rhamnose + NADP+ <=> dTDP-4-oxo-6-deoxy-D-glucose + NADPH + H+ (R08935, EC 1.1.1.-). Catalysed by 3,5-epimerase/4-reductase: 123204860, 123211219.
* Geranyl diphosphate <=> (R)-Limonene. Geranyl diphosphate <=> (R)-Limonene + Diphosphate (R06120, EC 4.2.3.20). Catalysed by (R)-limonene synthase: 123205304, 123218563, 123219687.
* (6E)-8-Hydroxygeraniol <=> (6E)-8-Oxogeranial. (6E)-8-Hydroxygeraniol + 2 NADP+ <=> (6E)-8-Oxogeranial + 2 NADPH + 2 H+ (R08499, EC 1.1.1.324). Catalysed by 8-hydroxygeraniol dehydrogenase: 123192061, 123207923, 123210469, 123213697, 123214839, 123216740, 123221905, 123229782.
* Geranyl diphosphate <=> all-trans-Nonaprenyl diphosphate. Geranyl diphosphate + 7 Isopentenyl diphosphate <=> all-trans-Nonaprenyl diphosphate + 7 Diphosphate (R09250, EC 2.5.1.84). Catalysed by all-trans-nonaprenyl-diphosphate synthase: 123201391, 123229888.
* delta-Carotene <=> epsilon-Carotene (R07840, EC 5.5.1.18). Catalysed by lycopene epsilon-cyclase: 123194826.
* beta-Carotene <=> 9-cis-beta-Carotene (R10282, EC 5.2.1.14). Catalysed by beta-carotene isomerase: 123212216.
* 9-cis-beta-Carotene <=> 9-cis-10'-Apo-beta-carotenal. 9-cis-beta-Carotene + Oxygen <=> 9-cis-10'-Apo-beta-carotenal + beta-Ionone (R10557, EC 1.13.11.68). Catalysed by 9-cis-beta-carotene 9',10'-cleaving dioxygenase: 123207837, 123216443.
* 9-cis-10'-Apo-beta-carotenal <=> Carlactone. 9-cis-10'-Apo-beta-carotenal + 2 Oxygen <=> Carlactone + (2E,4E,6E)-7-Hydroxy-4-methylhepta-2,4,6-trienal (R10558, EC 1.13.11.69). Catalysed by carlactone synthase / all-trans-10'-apo-beta-carotenal 13,14-cleaving dioxygenase: 123199959.
* Links Echinenone and 3'-Hydroxyechinenone. Echinenone + 2 Reduced ferredoxin + H+ + Oxygen <=> 3'-Hydroxyechinenone + 2 Oxidized ferredoxin + H2O (R07561, EC 1.14.15.24). Catalysed by beta-carotene 3-hydroxylase: 123197303, 123210814, 123224817.
* Links 3'-Hydroxyechinenone and Adonixanthin. 3'-Hydroxyechinenone + 2 Reduced ferredoxin + H+ + Oxygen <=> Adonixanthin + 2 Oxidized ferredoxin + H2O (R07569, EC 1.14.15.24). Catalysed by beta-carotene 3-hydroxylase: 123197303, 123210814, 123224817.
* Echinenone <=> 3-Hydroxyechinenone. Echinenone + 2 Reduced ferredoxin + H+ + Oxygen <=> 3-Hydroxyechinenone + 2 Oxidized ferredoxin + H2O (R07562, EC 1.14.15.24). Catalysed by beta-carotene 3-hydroxylase: 123197303, 123210814, 123224817.
* 3-Hydroxyechinenone <=> Adonixanthin. 3-Hydroxyechinenone + 2 Reduced ferredoxin + H+ + Oxygen <=> Adonixanthin + 2 Oxidized ferredoxin + H2O (R07570, EC 1.14.15.24). Catalysed by beta-carotene 3-hydroxylase: 123197303, 123210814, 123224817.
* Violaxanthin <=> Capsorubin (R07320, EC 5.3.99.8). Catalysed by capsanthin/capsorubin synthase: 123208374.
* Antheraxanthin <=> Capsanthin (R07321, EC 5.3.99.8). Catalysed by capsanthin/capsorubin synthase: 123208374.
* Dihydrokaempferol <=> Taxifolin. Dihydrokaempferol + [Reduced NADPH---hemoprotein reductase] + Oxygen <=> Taxifolin + [Oxidized NADPH---hemoprotein reductase] + H2O (R03124, EC 1.14.14.81, 1.14.14.82). Catalysed by flavonoid 3'-monooxygenase: 123204634; flavonoid 3',5'-hydroxylase: 123196758, 123201698, 123205864, 123205865, 123205875, 123205879, 123209637, 123225242, 123225291, 123226250.
* Dihydrokaempferol <=> Kaempferol. Dihydrokaempferol + 2-Oxoglutarate + Oxygen <=> Kaempferol + Succinate + CO2 + H2O (R03126, EC 1.14.20.6). Catalysed by flavonol synthase: 123199612, 123199749, 123199750, 123202765, 123202986, 123206089, 123206097, 123218347.
* Kaempferol <=> Quercetin. Kaempferol + [Reduced NADPH---hemoprotein reductase] + Oxygen <=> Quercetin + [Oxidized NADPH---hemoprotein reductase] + H2O (R06538, EC 1.14.14.81, 1.14.14.82). Catalysed by flavonoid 3'-monooxygenase: 123204634; flavonoid 3',5'-hydroxylase: 123196758, 123201698, 123205864, 123205865, 123205875, 123205879, 123209637, 123225242, 123225291, 123226250.
* Kaempferol 3-O-glucoside <=> Kaempferol-3-O-rutinoside. Kaempferol 3-O-glucoside + UDP-L-rhamnose <=> Kaempferol-3-O-rutinoside + UDP (R12046, EC 2.4.1.159). Catalysed by flavonol-3-O-glucoside L-rhamnosyltransferase: 123216390.
* cis-3,4-Leucopelargonidin <=> Dihydrokaempferol. cis-3,4-Leucopelargonidin + 2-Oxoglutarate + Oxygen <=> Dihydrokaempferol + Succinate + CO2 + H2O (R06540, EC 1.14.20.4). Catalysed by anthocyanidin synthase: 123204061, 123211400.
* cis-3,4-Leucopelargonidin <=> Afzelechin. cis-3,4-Leucopelargonidin + NADPH + H+ <=> Afzelechin + NADP+ + H2O (R06615, EC 1.17.1.3). Catalysed by leucoanthocyanidin reductase: 123213776, 123215765.
* Pelargonidin <=> Pelargonidin 3-O-glucoside. Pelargonidin + UDP-glucose <=> Pelargonidin 3-O-glucoside + UDP (R06534, EC 2.4.1.115). Catalysed by anthocyanidin 3-O-glucosyltransferase: 123220308.
* Fe-coproporphyrin III <=> Coproporphyrin III. Fe-coproporphyrin III + 2 H+ <=> Coproporphyrin III + Fe2+ (R11329, EC 4.99.1.9). Catalysed by protoporphyrin/coproporphyrin ferrochelatase: 123194717, 123199450, 123201954, 123202101.
